Path2Models BMID000000141220: Selenocompound metabolism
Organism: Escherichia coli O81 (strain ED1a)
14 reactions and 25 genes.
The model assigns no subsystems; reactions are grouped by the KEGG pathway of their KEGG reaction, so a group may be only a fragment of its pathway. Arrows are two-way because the pipeline did not curate directions.

1. Hydrogen selenide:NADP+ oxidoreductase, EC 1.8.1.2, 1.8.1.9
   2 H(+) + 3 H2O + 3 NADP(+) + hydrogen selenide ⇌ 5 H(+) + selenous acid + 3 NADPH  (intracellular)
   Genes: ECED1_0862

2. selenite:reduced acceptor oxidoreductase, EC 1.97.1.9
   selenic acid + AH2 ⇌ selenous acid + H2O + an oxidized electron acceptor  (intracellular)
   Genes: ECED1_1757 or ECED1_3338 or ECED1_3340 or ECED1_3341

3. R09367
   H(+) + selenous acid + 4 glutathione ⇌ glutathione disulfide(2-) + 3 H2O + selenodiglutathione(2-)  (intracellular)

4. L-selenocysteine selenide-lyase (L-alanine-forming), EC 4.4.1.16
   H(+) + L-alanine zwitterion + an oxidized electron acceptor + hydrogen selenide ⇌ AH2 + L-selenocysteine zwitterion  (intracellular)
   Genes: ECED1_1879 or MetaCyc_GJCU_1900_MONOMER

5. O-phosphorylhomoserine:selenocysteine Se-(3-amino-3-carboxypropyl)transferase, EC 2.5.1.-, 2.5.1.48
   H(+) + O-phosphonato-L-homoserine(2-) + L-selenocysteine zwitterion ⇌ H(+) + L-selenocystathionine + phosphate  (intracellular)
   Genes: ECED1_4642

6. O4-succinyl-L-homoserine:L-selenocysteine Se-(3-amino-3-carboxypropyl)transferase, EC 2.5.1.48
   H(+) + L-selenocystathionine + succinate(2-) ⇌ L-selenocysteine zwitterion + O-succinyl-L-homoserinate(1-)  (intracellular)
   Genes: ECED1_4642

7. Selenocystathionine L-homocysteine-lyase (deaminating), EC 4.4.1.8
   2 H(+) + NH4(+) + pyruvate + selenohomocysteine ⇌ 2 H(+) + L-selenocystathionine + H2O  (intracellular)
   Genes: ECED1_1822 or ECED1_3270 or ECED1_3658 or MetaCyc_GJCU_1842_MONOMER or MetaCyc_GJCU_3700_MONOMER

8. ATP:selenide, water phosphotransferase, EC 2.7.9.3
   H2O + ATP + hydrogen selenide ⇌ H(+) + selenophosphate + AMP + phosphate  (intracellular)
   Genes: ECED1_1964 or MetaCyc_GJCU_1988_MONOMER

9. selenophosphate:L-seryl-tRNASec selenium transferase, EC 2.9.1.1
   H(+) + phosphate + L-selenocysteinyl-tRNA(Sec) ⇌ selenophosphate + L-seryl-tRNA(Sec)  (intracellular)
   Genes: ECED1_4277 or MetaCyc_GJCU_4321_MONOMER

10. ATP:selenate adenylyltransferase, EC 2.7.7.4
   2 H(+) + selenic acid + ATP ⇌ 2 H(+) + diphosphate(3-) + adenosine 5'-phosphoselenate  (intracellular)
   Genes: ECED1_3207 or ECED1_3208 or MetaCyc_GJCU_3246_MONOMER or MetaCyc_GJCU_3247_MONOMER

11. Selenomethionine:tRNAMet ligase (AMP-forming), EC 6.1.1.10
   diphosphate(3-) + AMP + Sem-tRNA(Met) ⇌ L-selenomethionine + ATP + tRNA(Met)  (intracellular)
   Genes: ECED1_2470

12. 5-methyltetrahydropteroyltri-L-glutamate:L-selenohomocysteine Se-methyltransferase, EC 2.1.1.13, 2.1.1.14
   5 H(+) + L-selenomethionine + tetrahydropteroyltri-L-glutamate(4-) ⇌ 5 H(+) + selenohomocysteine + 5-methyltetrahydropteroyltri-L-glutamate(4-)  (intracellular)
   Genes: ECED1_4514 or ECED1_4725 or MetaCyc_GJCU_4560_MONOMER

13. Se-methyl-L-selenocysteine methaneselenol-lyase (deaminating; pyruvate-forming), EC 4.4.1.16
   H2O + Se-methyl-L-selenocysteine zwitterion ⇌ NH4(+) + pyruvate + methylselenol  (intracellular)
   Genes: ECED1_1879

14. methaneselenol:NADP+ oxidoreductase, EC 1.8.1.9
   2 H2O + 2 NADP(+) + methylselenol ⇌ 2 H(+) + Methylselenic acid + 2 NADPH  (intracellular)
   Genes: ECED1_0862

Genes: ECED1_0862, ECED1_1964, MetaCyc_GJCU_1988_MONOMER, ECED1_2470, ECED1_1757, ECED1_3338, ECED1_3340, ECED1_3341, ECED1_4642, ECED1_1879, MetaCyc_GJCU_1900_MONOMER, ECED1_3207, ECED1_3208, MetaCyc_GJCU_3246_MONOMER, MetaCyc_GJCU_3247_MONOMER, ECED1_4277, MetaCyc_GJCU_4321_MONOMER, ECED1_1822, ECED1_3270, ECED1_3658, MetaCyc_GJCU_1842_MONOMER, MetaCyc_GJCU_3700_MONOMER, ECED1_4514, ECED1_4725, MetaCyc_GJCU_4560_MONOMER